HOT1A3_2OrMore_gapfill_model_SEED_model (wosnat/HOT1A3-model): Alanine, aspartate and glutamate metabolism
Organism: an organism or community that the file does not name
22 reactions and 27 genes.
The model file names no subsystems; reactions are grouped by the subsystem or pathway that their identifiers have in BiGG, VMH, KEGG or MetaCyc, so a group may be only a fragment of its pathway.

- H2O + NADP + 4-Oxobutanoate => NADPH + Succinate + 2 H+ in the cytosol_0. Succinate-semialdehyde:NADP+ oxidoreductase (EC 1.2.1.16, 1.2.1.79), encoded by ACZ81_RS19350.
- H2O + N-Acetyl-L-aspartate <=> Acetate + L-Aspartate in the cytosol_0. N-Acetyl-L-aspartate amidohydrolase (EC 3.5.1.15), encoded by ACZ81_RS14715.
- H2O + O2 + L-Aspartate => NH3 + H2O2 + Oxaloacetate in the cytosol_0. L-Aspartic acid:oxygen oxidoreductase (deaminating) (EC 1.4.3.16, 1.4.3.2), encoded by ACZ81_RS13140.
- 2-Oxoglutarate + L-Aspartate <=> L-Glutamate + Oxaloacetate in the cytosol_0. L-Aspartate:2-oxoglutarate aminotransferase (EC 2.6.1.1), encoded by ACZ81_RS11065 or ACZ81_RS11380.
- 2-Oxoglutarate + L-Alanine <=> Pyruvate + L-Glutamate in the cytosol_0. L-Alanine:2-oxoglutarate aminotransferase (EC 2.6.1.2), encoded by ACZ81_RS11240.
- L-Alanine + Glyoxalate <=> Pyruvate + Glycine in the cytosol_0. L-Alanine:glyoxylate aminotransferase (EC 2.6.1.44), encoded by ACZ81_RS10180.
- H2O + NAD + L-Alanine <=> NADH + NH3 + Pyruvate + H+ in the cytosol_0. L-Alanine:NAD+ oxidoreductase (deaminating) (EC 1.4.1.1), encoded by ACZ81_RS10630.
- L-Glutamine + D-fructose-6-phosphate <=> L-Glutamate + D-Glucosamine phosphate in the cytosol_0. L glutamine D fructose 6 phosphate isomerase deaminating (EC 2.6.1.16), encoded by ACZ81_RS18845 or ACZ81_RS14485.
- 2 H2O + NAD + 1-Pyrroline-5-carboxylate <=> NADH + L-Glutamate + H+ in the cytosol_0. S 1 pyrroline 5 carboxylate NAD plus oxidoreductase (EC 1.5.1.12), encoded by ACZ81_RS02780.
- H2O + NAD + L-Glutamate <=> NADH + NH3 + 2-Oxoglutarate + H+ in the cytosol_0. L-Glutamate:NAD+ oxidoreductase (deaminating) (EC 1.4.1.2, 1.4.1.3, 1.4.1.4), encoded by ACZ81_RS09420 or ACZ81_RS10250.
- H2O + NADP + L-Glutamate <=> NADPH + NH3 + 2-Oxoglutarate + H+ in the cytosol_0. L-Glutamate:NADP+ oxidoreductase (deaminating) (EC 1.4.1.3, 1.4.1.4), encoded by ACZ81_RS15340 or ACZ81_RS09420 or ACZ81_RS15345.
- NADP + 2 L-Glutamate <=> NADPH + 2-Oxoglutarate + L-Glutamine + H+ in the cytosol_0. L-Glutamate:NADP+ oxidoreductase (transaminating) (EC 1.4.1.13), encoded by ACZ81_RS15345 or ACZ81_RS15340.
- H2O + ATP + L-Aspartate + L-Glutamine => PPi + AMP + L-Glutamate + 2 H+ + L-Asparagine in the cytosol_0. L-aspartate:L-glutamine amido-ligase (AMP-forming) (EC 6.3.5.4), encoded by ACZ81_RS13800 or ACZ81_RS06050.
- ATP + NH3 + L-Glutamate => ADP + Phosphate + L-Glutamine + H+ in the cytosol_0. L-Glutamate:ammonia ligase (ADP-forming) (EC 6.3.1.2), encoded by ACZ81_RS15550.
- H2O + L-Glutamine => NH3 + L-Glutamate in the cytosol_0. L-Glutamine amidohydrolase (EC 3.5.1.2, 3.5.1.38, 6.3.5.4), encoded by ACZ81_RS07090 or ACZ81_RS06050 or ACZ81_RS10125 or ACZ81_RS13800 or ACZ81_RS07085 or ACZ81_RS13670.
- L-Glutamate + H+ => CO2 + GABA in the cytosol_0. L glutamate 1 carboxy lyase 4 aminobutanoate forming (EC 4.1.1.15), encoded by ACZ81_RS17835.
- L-Glutamine + 6-O-phosphonato-beta-D-fructofuranose <=> L-Glutamate + D-Glucosamine phosphate in the cytosol_0. L glutamine D fructose 6 phosphate isomerase deaminating (EC 2.6.1.16), encoded by ACZ81_RS14485 or ACZ81_RS18845.
- H2O + L-Asparagine => NH3 + L-Aspartate in the cytosol_0. L-Asparagine amidohydrolase (EC 3.5.1.1, 3.5.1.38), encoded by ACZ81_RS08315 or ACZ81_RS09275.
- ATP + NH3 + L-Aspartate => PPi + AMP + 2 H+ + L-Asparagine in the cytosol_0. L-Aspartate:ammonia ligase (AMP-forming) (EC 6.3.1.1, 6.3.5.4), encoded by ACZ81_RS13800 or ACZ81_RS06050.
- ATP + L-Aspartate + Citrulline => PPi + AMP + 2 H+ + L-Argininosuccinate in the cytosol_0. L-Citrulline:L-aspartate ligase (AMP-forming) (EC 6.3.4.5), encoded by ACZ81_RS02045.
- L-Argininosuccinate <=> L-Arginine + Fumarate in the cytosol_0. 2 Nomega L argininosuccinate arginine lyase fumarate forming (EC 4.3.2.1), encoded by ACZ81_RS02040.
- H2O + NAD + 4-Oxobutanoate => NADH + Succinate + 2 H+ in the cytosol_0. Succinate-semialdehyde:NAD+ oxidoreductase (EC 1.2.1.16, 1.2.1.24), encoded by ACZ81_RS19350.